One subsystem of Path2Models BMID000000142153, a genome-scale metabolic model of Felis catus: 81 reactions and 98 genes.
The model assigns no subsystems; reactions are grouped by the KEGG pathway of their KEGG reaction, so a group may be only a fragment of its pathway. Arrows are two-way because the pipeline did not curate directions.

reaction | equation | compartment | EC | gene rule | PMID
Orotidine-5'-phosphate:diphosphate phospho-alpha-D-ribosyl-transferase | orotate + 5-phosphoribosyl diphosphate ⇌ diphosphate(3-) + orotidine 5'-phosphate(3-) | intracellular | 2.4.2.10 | UMPS | -
orotidine-5'-phosphate carboxy-lyase (UMP-forming) | H(+) + orotidine 5'-phosphate(3-) ⇌ CO(2) + UMP(2-) | intracellular | 4.1.1.23 | UMPS | -
N-Carbamoyl-beta-alanine amidohydrolase | 2 H(+) + H2O + N-carbamoyl-beta-alaninate ⇌ CO(2) + beta-alanine zwitterion + NH4(+) | intracellular | 3.5.1.6 | UPB1 | -
3-Ureidoisobutyrate amidohydrolase | 2 H(+) + 3-ureido-isobutyrate + H2O ⇌ CO(2) + NH4(+) + 3-aminoisobutyric acid | intracellular | 3.5.1.6 | UPB1 | -
UTP:ammonia ligase (ADP-forming) | 2 H(+) + CTP(3-) + ADP + phosphate ⇌ UTP (3-) + NH4(+) + ATP | intracellular | 6.3.4.2 | CTPS2 or CTPS1 | -
Cytidine aminohydrolase | H(+) + H2O + cytidine ⇌ NH4(+) + uridine | intracellular | 3.5.4.5 | CDA | -
dCMP aminohydrolase | H(+) + H2O + dCMP(2-) ⇌ NH4(+) + dUMP | intracellular | 3.5.4.12, 3.5.4.14 | DCTD | -
dUTP nucleotidohydrolase | H2O + dUTP(3-) ⇌ H(+) + diphosphate(3-) + dUMP | intracellular | 3.6.1.19, 3.6.1.23 | DUT or ITPA | -
ATP:dUMP phosphotransferase | dUDP + ADP ⇌ dUMP + ATP | intracellular | 2.7.4.14, 2.7.4.22, 2.7.4.25, 2.7.4.4, 2.7.4.9, 2.7.4.- | DTYMK | -
ATP:deoxyuridine 5'-phosphotransferase | H(+) + dUMP + ADP ⇌ ATP + 2'-deoxyuridine | intracellular | 2.7.1.21, 2.7.1.76 | TK2 or TK1 | -
Deoxycytidine aminohydrolase | H(+) + H2O + 2'-deoxycytidine ⇌ NH4(+) + 2'-deoxyuridine | intracellular | 3.5.4.14, 3.5.4.5 | CDA | -
deoxyuridine:orthophosphate 2-deoxy-D-ribosyltransferase | 2'-deoxyuridine + phosphate ⇌ uracil + 2-deoxy-alpha-D-ribose 1-phosphate(2-) | intracellular | 2.4.2.1, 2.4.2.2, 2.4.2.23, 2.4.2.4 | PNP | -
UMP:diphosphate phospho-alpha-D-ribosyltransferase | uracil + 5-phosphoribosyl diphosphate ⇌ diphosphate(3-) + UMP(2-) | intracellular | 2.4.2.9 | UPRT | -
UTP:RNA uridylyltransferase | diphosphate(3-) + A 3'-phosphopolynucleotide ⇌ UTP (3-) + A 3'-phosphopolynucleotide | intracellular | 2.7.7.48, 2.7.7.52, 2.7.7.6 | POLR2I or POLR2B or POLR2J or POLR2H or POLR1F or POLR1A or POLR3B or POLR1D or POLR1C or POLR3D or POLR1E or POLR3K or POLR2C or POLR2G or POLR2D or POLR3A or POLR2E or POLR2K or POLR1H or POLR3C or POLR1B or POLR2A or POLR3GL or POLR3G or POLR2F or POLR3E or POLR3F or POLR3H | -
polyribonucleotide:phosphate uridylyltransferase | UDP + A 3'-phosphopolynucleotide ⇌ A 3'-phosphopolynucleotide + phosphate | intracellular | 2.7.7.8 | PNPT1 | -
CTP:RNA cytidylyltransferase (DNA-directed) | A 3'-phosphopolynucleotide + CTP(3-) ⇌ diphosphate(3-) + A 3'-phosphopolynucleotide | intracellular | 2.7.7.48, 2.7.7.6 | POLR2I or POLR2B or POLR2J or POLR2H or POLR1F or POLR1A or POLR3B or POLR1D or POLR1C or POLR3D or POLR1E or POLR3K or POLR2C or POLR2G or POLR2D or POLR3A or POLR2E or POLR2K or POLR1H or POLR3C or POLR1B or POLR2A or POLR3GL or POLR3G or POLR2F or POLR3E or POLR3F or POLR3H | -
polyribonucleotide:phosphate cytidylyltransferase | CDP + A 3'-phosphopolynucleotide ⇌ A 3'-phosphopolynucleotide + phosphate | intracellular | 2.7.7.8 | PNPT1 | -
Deoxycytidine triphosphate:DNA deoxynucleotidyltransferase (DNA-directed) | diphosphate(3-) + DNA ⇌ dCTP(3-) + DNA | intracellular | 2.7.7.7 | PRIM1 or POLA2 or POLD1 or POLE4 or POLD4 or POLE2 or POLD3 or POLD2 or POLE or POLE3 or PRIM2 or POLA1 or POLG or POLG2 or REV3L | -
dCTP:uridine 5'-phosphotransferase | 2 H(+) + dCDP + UMP(2-) ⇌ uridine + dCTP(3-) | intracellular | 2.7.1.48 | UCKL1 or UCK2 | -
dCTP:cytidine 5'-phosphotransferase | 2 H(+) + CMP + dCDP ⇌ cytidine + dCTP(3-) | intracellular | 2.7.1.48 | UCKL1 or UCK2 | -
ATP:cytidine 5'-phosphotransferase | H(+) + CMP + ADP ⇌ ATP + cytidine | intracellular | 2.7.1.-, 2.7.1.48, 2.7.1.76 | UCKL1 or UCK2 | -
UTP:cytidine 5'-phosphotransferase | 2 H(+) + UDP + CMP ⇌ UTP (3-) + cytidine | intracellular | 2.7.1.48 | UCKL1 or UCK2 | -
GTP:cytidine 5'-phosphotransferase | H(+) + cytidine + GTP ⇌ H(+) + GDP(2-) + CMP | intracellular | 2.7.1.-, 2.7.1.48 | UCKL1 or UCK2 | -
GTP:uridine 5'-phosphotransferase | H(+) + uridine + GTP ⇌ H(+) + GDP(2-) + UMP(2-) | intracellular | 2.7.1.48 | UCKL1 or UCK2 | -
ATP:UMP phosphotransferase | UDP + ADP ⇌ ATP + UMP(2-) | intracellular | 2.7.4.14, 2.7.4.22, 2.7.4.25, 2.7.4.4 | CMPK1 or CMPK2 | -
UDP phosphohydrolase | UDP + H2O ⇌ H(+) + UMP(2-) + phosphate | intracellular | 3.1.3.31, 3.6.1.15, 3.6.1.22, 3.6.1.42, 3.6.1.5, 3.6.1.6, 3.6.1.9, 3.6.4.9 | CANT1 or ENTPD4 or ENTPD5 or ENTPD6 or ENTPD8 or ENTPD1 or ENTPD3 | -
ATP:uridine 5'-phosphotransferase | H(+) + ADP + UMP(2-) ⇌ uridine + ATP | intracellular | 2.7.1.48 | UCKL1 or UCK2 | -
UTP:uridine 5'-phosphotransferase | 2 H(+) + UDP + UMP(2-) ⇌ UTP (3-) + uridine | intracellular | 2.7.1.48 | UCKL1 or UCK2 | -
ITP:uridine 5'-phosphotransferase | 2 H(+) + UMP(2-) + IDP ⇌ uridine + ITP(3-) | intracellular | 2.7.1.48 | UCKL1 or UCK2 | -
ITP:cytidine 5'-phosphotransferase | 2 H(+) + CMP + IDP ⇌ cytidine + ITP(3-) | intracellular | 2.7.1.48 | UCKL1 or UCK2 | -
dATP:cytidine 5'-phosphotransferase | H(+) + CMP + dADP ⇌ dATP + cytidine | intracellular | 2.7.1.48 | UCKL1 or UCK2 | -
dGTP:cytidine 5'-phosphotransferase | 2 H(+) + CMP + dGDP ⇌ cytidine + dGTP(3-) | intracellular | 2.7.1.48 | UCKL1 or UCK2 | -
dTTP:cytidine 5'-phosphotransferase | 2 H(+) + dTDP + CMP ⇌ cytidine + dTTP(3-) | intracellular | 2.7.1.48 | UCKL1 or UCK2 | -
dUTP:cytidine 5'-phosphotransferase | 2 H(+) + CMP + dUDP ⇌ cytidine + dUTP(3-) | intracellular | 2.7.1.48 | UCKL1 or UCK2 | -
Cytidine-5'-monophosphate phosphohydrolase | H2O + CMP ⇌ cytidine + phosphate | intracellular | 3.1.3.1, 3.1.3.2, 3.1.3.5 | NT5C1B or NT5C2 or NT5E or NT5M or NT5C3B or NT5C3A or NT5C or NT5C1A | -
dUTP:uridine 5'-phosphotransferase | 2 H(+) + dUDP + UMP(2-) ⇌ uridine + dUTP(3-) | intracellular | 2.7.1.48 | UCKL1 or UCK2 | -
ATP:dUDP phosphotransferase | H(+) + ATP + dUDP ⇌ dUTP(3-) + ADP | intracellular | 2.7.4.6 | NME7 or NME5 or NME6 or NME1 or NME4 | -
dATP:uridine 5'-phosphotransferase | H(+) + dADP + UMP(2-) ⇌ dATP + uridine | intracellular | 2.7.1.48 | UCKL1 or UCK2 | -
dGTP:uridine 5'-phosphotransferase | 2 H(+) + dGDP + UMP(2-) ⇌ uridine + dGTP(3-) | intracellular | 2.7.1.48 | UCKL1 or UCK2 | -
dTTP:uridine 5'-phosphotransferase | 2 H(+) + dTDP + UMP(2-) ⇌ uridine + dTTP(3-) | intracellular | 2.7.1.48 | UCKL1 or UCK2 | -
deoxythymidine triphosphate:DNA deoxynucleotidyltransferase (DNA-directed) | diphosphate(3-) + DNA ⇌ dTTP(3-) + DNA | intracellular | 2.7.7.7 | PRIM1 or POLA2 or POLD1 or POLE4 or POLD4 or POLE2 or POLD3 or POLD2 or POLE or POLE3 or PRIM2 or POLA1 or POLG or POLG2 or REV3L | -
ATP:dTDP phosphotransferase | H(+) + dTDP + ATP ⇌ dTTP(3-) + ADP | intracellular | 2.7.4.6 | NME7 or NME5 or NME6 or NME1 or NME4 | -
dTTP nucleotidohydrolase | H2O + dTTP(3-) ⇌ H(+) + dTDP + phosphate | intracellular | 3.6.1.15, 3.6.1.39, 3.6.1.5 | ENTPD8 or ENTPD1 or ENTPD3 | -
ATP:dTMP phosphotransferase | dTDP + ADP ⇌ dTMP + ATP | intracellular | 2.7.4.12, 2.7.4.9 | DTYMK | -
5,10-Methylenetetrahydrofolate:dUMP C-methyltransferase | (6R)-5,10-methylenetetrahydrofolate + dUMP ⇌ dTMP + dihydrofolate(2-) | intracellular | 2.1.1.45 | TYMS | -
dTDP phosphohydrolase | dTDP + H2O ⇌ H(+) + dTMP + phosphate | intracellular | 3.1.3.2, 3.6.1.15, 3.6.1.5 | ENTPD8 or ENTPD1 or ENTPD3 | -
Thymidylate 5'-phosphohydrolase | H2O + dTMP ⇌ thymidine + phosphate | intracellular | 3.1.3.35, 3.1.3.5 | NT5C1B or NT5C2 or NT5E or NT5M or NT5C3B or NT5C3A or NT5C or NT5C1A | -
ATP:thymidine 5'-phosphotransferase | H(+) + dTMP + ADP ⇌ ATP + thymidine | intracellular | 2.7.1.21 | TK2 or TK1 | -
Uridine 5'-monophosphate phosphohydrolase | H2O + UMP(2-) ⇌ uridine + phosphate | intracellular | 3.1.3.1, 3.1.3.2, 3.1.3.25, 3.1.3.31, 3.1.3.5, 3.1.4.16 | NT5C1B or NT5C2 or NT5E or NT5M or NT5C3B or NT5C3A or NT5C or NT5C1A | -
Uridine:phosphate alpha-D-ribosyltransferase | uridine + phosphate ⇌ uracil + alpha-D-ribose 1-phosphate(2-) | intracellular | 2.4.2.2, 2.4.2.3 | UPP1 | -
5,6-Dihydrouracil:NADP+ oxidoreductase | H(+) + uracil + NADPH ⇌ NADP(+) + 5,6-dihydrouracil | intracellular | 1.3.1.1, 1.3.1.2 | DPYD | -
5,6-Dihydrouracil amidohydrolase | H2O + 5,6-dihydrouracil ⇌ H(+) + N-carbamoyl-beta-alaninate | intracellular | 3.5.2.2 | DPYS | -
5,6-Dihydrouracil:NAD+ oxidoreductase | H(+) + NADH(2-) + uracil ⇌ 5,6-dihydrouracil + NAD(+) | intracellular | 1.3.1.1 | DPYD | -
(S)-dihydroorotate:NAD+ oxidoreductase | H(+) + NADH(2-) + orotate ⇌ (S)-dihydroorotate + NAD(+) | intracellular | 1.3.1.14, 1.3.3.2, 1.3.99.11 | DHODH | -
(S)-dihydroorotate amidohydrolase | H2O + (S)-dihydroorotate ⇌ H(+) + N-carbamoyl-L-aspartate(2-) | intracellular | 3.5.2.3 | CAD | -
carbamoyl-phosphate:L-aspartate carbamoyltransferase | H(+) + N-carbamoyl-L-aspartate(2-) + phosphate ⇌ carbamoyl phosphate(2-) + L-aspartate(1-) | intracellular | 2.1.3.2 | CAD | -
hydrogen-carbonate:L-glutamine amido-ligase (ADP-forming, carbamate-phosphorylating) | H2O + 2 ATP + L-glutamine zwitterion + bicarbonate ⇌ 2 H(+) + carbamoyl phosphate(2-) + 2 ADP + L-glutamate + phosphate | intracellular | 6.3.5.5 | CAD | -
UTP:L-glutamine amido-ligase (ADP-forming) | 2 H(+) + CTP(3-) + ADP + L-glutamate + phosphate ⇌ UTP (3-) + H2O + ATP + L-glutamine zwitterion | intracellular | 6.3.4.2 | CTPS2 or CTPS1 | -
ATP:UDP phosphotransferase | H(+) + UDP + ATP ⇌ UTP (3-) + ADP | intracellular | 2.7.4.6 | NME7 or NME5 or NME6 or NME1 or NME4 | -
UTP phosphohydrolase | H(+) + H(+) + UDP + phosphate ⇌ UTP (3-) + H2O | intracellular | 3.1.3.31, 3.1.3.8, 3.6.1.15, 3.6.1.28, 3.6.1.3, 3.6.1.39, 3.6.1.5, 3.6.1.6, 3.6.1.9, 3.6.3.44, 3.6.4.1, 3.6.4.12, 3.6.4.13, 3.6.4.2, 3.6.4.8, 3.6.4.9 | ENTPD8 or ENTPD1 or ENTPD3 | -
Uridine triphosphate pyrophosphohydrolase | H(+) + diphosphate(3-) + UMP(2-) ⇌ UTP (3-) + H2O | intracellular | 3.1.3.31, 3.1.4.1, 3.6.1.19, 3.6.1.23, 3.6.1.8, 3.6.1.9 | ITPA | -
P1,P4-bis(5'-uridyl)-tetraphosphate uridylohydrolase | H2O + UppppU ⇌ H(+) + UTP (3-) + UMP(2-) | intracellular | 3.6.1.17 | NUDT2 | -
UDP-glucose glucophosphohydrolase | H2O + UDP-D-glucose(2-) ⇌ 2 H(+) + UMP(2-) + alpha-D-glucose 1-phosphate(2-) | intracellular | 3.6.1.45, 3.6.1.8, 3.6.1.9 | ENPP3 or ENPP1 | -
(S)-dihydroorotate:quinone oxidoreductase | orotate + a quinol ⇌ a quinone + (S)-dihydroorotate | intracellular | 1.3.5.2 | DHODH | -
(S)-dihydroorotate:fumarate oxidoreductase | orotate + succinate(2-) ⇌ (S)-dihydroorotate + fumarate(2-) | intracellular | 1.3.98.1 | DHODH | -
5,6-Dihydrothymine:NAD+ oxidoreductase | H(+) + NADH(2-) + thymine ⇌ 5,6-dihydrothymine + NAD(+) | intracellular | 1.3.1.1 | DPYD | -
5,6-Dihydrothymine:NADP+ oxidoreductase | H(+) + thymine + NADPH ⇌ NADP(+) + 5,6-dihydrothymine | intracellular | 1.3.1.2 | DPYD | -
5,6-Dihydrothymine amidohydrolase | H2O + 5,6-dihydrothymine ⇌ H(+) + 3-ureido-isobutyrate | intracellular | 3.5.2.2 | DPYS | -
NADPH:oxidized-thioredoxin oxidoreductase | H(+) + thioredoxin disulfide + NADPH ⇌ thioredoxin + NADP(+) | intracellular | 1.6.4.5, 1.8.1.9 | TXNRD1 or TXNRD3 or TXNRD2 | -
2'-Deoxyuridine 5'-diphosphate:oxidized-thioredoxin 2'-oxidoreductase | thioredoxin + UDP ⇌ thioredoxin disulfide + H2O + dUDP | intracellular | 1.17.4.1 | RRM2 or RRM1 or RRM2B | -
2'-Deoxycytidine diphosphate:oxidized-thioredoxin 2'-oxidoreductase | thioredoxin + CDP ⇌ thioredoxin disulfide + H2O + dCDP | intracellular | 1.17.4.1 | RRM2 or RRM1 or RRM2B | -
ATP:dCDP phosphotransferase | H(+) + ATP + dCDP ⇌ dCTP(3-) + ADP | intracellular | 2.7.4.6 | NME7 or NME5 or NME6 or NME1 or NME4 | -
dCTP nucleotidohydrolase | H2O + dCTP(3-) ⇌ H(+) + diphosphate(3-) + dCMP(2-) | intracellular | 3.6.1.12 | DCTPP1 | -
ATP:dCMP phosphotransferase | dCDP + ADP ⇌ dCMP(2-) + ATP | intracellular | 2.7.4.14, 2.7.4.25, 2.7.4.- | CMPK1 or CMPK2 or DCTPP1 | -
ATP:deoxycitidine 5'-phosphotransferase | H(+) + dCMP(2-) + ADP ⇌ ATP + 2'-deoxycytidine | intracellular | 2.7.1.145, 2.7.1.21, 2.7.1.74, 2.7.1.76 | DCK | -
2'-Deoxycytidine 5'-monophosphate phosphohydrolase | H2O + dCMP(2-) ⇌ 2'-deoxycytidine + phosphate | intracellular | 3.1.3.-, 3.1.3.5 | NT5C1B or NT5C2 or NT5E or NT5M or NT5C3B or NT5C3A or NT5C or NT5C1A | -
dCDP nucleotidohydrolase | H2O + dCDP ⇌ H(+) + dCMP(2-) + phosphate | intracellular | 3.6.1.12, 3.6.1.15, 3.6.1.19, 3.6.1.6, 3.6.1.9 | DCTPP1 or CMPK1 or CMPK2 | -
CTP phosphohydrolase | H2O + CTP(3-) ⇌ H(+) + CDP + phosphate | intracellular | 3.1.3.2, 3.1.3.8, 3.1.4.16, 3.1.4.37, 3.6.1.15, 3.6.1.28, 3.6.1.3, 3.6.1.5, 3.6.1.6, 3.6.1.9, 3.6.3.44, 3.6.4.1, 3.6.4.12, 3.6.4.13, 3.6.4.2, 3.6.4.8, 3.6.4.9 | ENTPD8 or ENTPD1 or ENTPD3 | -
ATP:CDP phosphotransferase | H(+) + CDP + ATP ⇌ CTP(3-) + ADP | intracellular | 2.7.4.3, 2.7.4.6 | NME7 or NME5 or NME6 or NME1 or NME4 | -
CDP phosphohydrolase | H2O + CDP ⇌ H(+) + CMP + phosphate | intracellular | 3.1.3.2, 3.1.3.31, 3.1.4.16, 3.1.4.37, 3.6.1.15, 3.6.1.5, 3.6.1.6, 3.6.1.9, 3.6.4.9 | ENTPD8 or ENTPD1 or ENTPD3 | -
ATP:CMP phosphotransferase | CDP + ADP ⇌ ATP + CMP | intracellular | 2.7.4.14, 2.7.4.25, 2.7.4.3 | CMPK1 or CMPK2 | -

Subsystem: Pyrimidine metabolism